AGORA2 Salmonella enterica subsp enterica serovar Enteritidis str SE15 1: ROS detoxification
Organism: Salmonella enterica subsp enterica serovar Enteritidis str SE15 1
3 reactions and 9 genes.

reaction | equation | compartment | EC | gene rule | PMID
SPODM: Superoxide Dismutase | 2 H+ + 2 superoxide => Hydrogen peroxide + O2 | cytosol | 1.15.1.1 | SEEE151_RS27735 or (WP_000007299.1 or SEEE151_RS43705) or SEEE151_RS43750 | -
THIORDXi: hydrogen peroxide reductase (thioredoxin) | Hydrogen peroxide + Reduced thioredoxin => 2 H2O + Oxidized thioredoxin | cytosol | 1.11.1.7 | SEEE151_RS26960 | -
r0010: Hydrogen-Peroxide:Hydrogen-Peroxide Oxidoreductase Ec:1.11.1.6 | 2 Hydrogen peroxide => 2 H2O + O2 | cytosol | 1.11.1.6 | (SEEE151_RS29750 or SEEE151_RS27465 or WP_000019109.1 or WP_000488349.1) or (WP_000488349.1 or SEEE151_RS27465 or WP_000019109.1 or SEEE151_RS29750) | -